output_pathwaytools_LF82 (PaulineGHG/aucomana): glycine cleavage
Organism: an organism or community that the file does not name
3 reactions and 7 genes.

1. glycine dehydrogenase [decarboxylating]
   glycine + H+ + a [glycine-cleavage complex H protein] N6-[(R)-lipoyl]-L-lysine ⇌ a [glycine-cleavage complex H protein] N6-aminomethyldihydrolipoyl-L-lysine + CO2  (cytosol)
   Genes: (LF82_1636) or (LF82_0819) or (LF82_0820)

2. glycine cleavage system H protein
   a [glycine-cleavage complex H protein] N6-aminomethyldihydrolipoyl-L-lysine + a tetrahydrofolate ⇌ a [glycine-cleavage complex H protein] N6-dihydrolipoyl-L-lysine + a 5,10-methylenetetrahydrofolate + ammonium  (cytosol)
   Genes: (LF82_0822) or (LF82_2338) or (LF82_0819)

3. Dihydrolipoyl dehydrogenase
   a [glycine-cleavage complex H protein] N6-dihydrolipoyl-L-lysine + NAD+ ⇌ a [glycine-cleavage complex H protein] N6-[(R)-lipoyl]-L-lysine + NADH + H+  (cytosol)
   Genes: (LF82_1218) or (LF82_0819) or (LF82_727)